EMBL GEMs Clostridium symbiosum WAL 14163: Exchange and demand reactions
Organism: Clostridium symbiosum WAL 14163
122 reactions.

Boundary reactions, extracellular space, both ways: D-Glucose; H2O; H+; 2-Phosphoglycolate; L-Leucine; 3-Oxoadipate; 4-Aminobenzoate; L-Alanine; Chloride; 5-Methylthio-D-ribose; L-Arabinose; Acetaldehyde; Choline; N-Acetylneuraminate; Phosphate; Riboflavin; Ammonium; Adenine; L-Malate; D-Alanyl-D-alanine; L-Cysteine; D-Alanine; Glycine; L-Threonine; Allantoin; Cys-Gly; Maltose; Maltotriose; N-Acetyl-D-glucosamine(anhydrous)N-Acetylmuramic acid; D Arabinose; Fe3+; L-Lysine; L-Aspartate; Potassium; L-Proline; Beta-Alanine; Benzoate; Calcium; 1,5-Diaminopentane; Cellulose (n=6 repeating units); Citrate; Magnesium; Mn2+; Co2+; Zinc; Succinate; Formate; CO2; Coenzyme A; Cytosine; Cu2+; O2; L-Glutamate; Deoxyribose; D-Serine; Ethanolamine; Formaldehyde; Fe2+; Folate; D-Fructose; Fructoselysine; Fumarate; D-Galactose; Galactitol; Reduced glutathione; D-Gluconate; D-Glucarate; D-Glucuronate; Glycerol 3-phosphate; Glycine betaine; Oxidized glutathione; Hydrogen peroxide; Hydrogen sulfide; Protoheme; L-Histidine; 4-Hydroxyphenylacetate; Hypoxanthine; Hexanoate (n-C6:0); Taurine; Isocitrate; L-Isoleucine; Lactose; L-Lactate; D-Malate; Two linked disacharide pentapeptide murein units (uncrosslinked, middle of chain); Two disacharide linked murein units, pentapeptide crosslinked tetrapeptide (A2pm->D-ala) (middle of chain); Two disacharide linked murein units, pentapeptide corsslinked tripeptide (A2pm->A2pm) (middle of chain); Three linked disacharide pentapeptide murein units (uncrosslinked, middle of chain); Three disacharide linked murein units (pentapeptide crosslinked tetrapeptide (A2pm->D-ala) tetrapeptide corsslinked tetrapeptide (A2pm->D-ala)) (middle of chain); Two disacharide linked murein units, tetrapeptide corsslinked tetrapeptide (A2pm->D-ala) (middle of chain); Three disacharide linked murein units (tetrapeptide crosslinked tetrapeptide (A2pm->D-ala) & tetrapeptide corsslinked tetrapeptide (A2pm->D-ala)) (middle of chain); Two linked disacharide pentapeptide and tetrapeptide murein units (uncrosslinked, middle of chain); Two linked disacharide tetrapeptide murein units (uncrosslinked, middle of chain); Two linked disacharide tetrapeptide and tripeptide murein units (uncrosslinked, middle of chain); Two linked disacharide pentapeptide and tripeptide murein units (uncrosslinked, middle of chain); L-Methionine; Undecaprenyl-diphospho-N-acetylmuramoyl-(N-acetylglucosamine)-L-ala-D-glu-meso-2,6-diaminopimeloyl-D-ala-D-ala; Undecaprenyl diphosphate; Nitrite; Undecaprenyl diphosphate galactose-rhamnose-mannose-abequose-acetyl; (R)-Pantothenate; L-Prolinylglycine; Putrescine; Sulfate; L-Valine; Raffinose; Spermidine; D-Ribose; D-Sorbitol; Sulfur; Sucrose; L-tartrate; Thiamin; Undecaprenyl phosphate; Uracil; D-Xylose; L-Xylulose.
Boundary reactions, cytosol, leaves the system: 4-Hydroxy-benzyl alcohol; 5'-deoxyribose; Aminoacetaldehyde; 4-hydroxy-5-methyl-3(2H)-furanone; Siroheme.